AGORA2 Salmonella enterica subsp enterica serovar Kentucky str CVM29188: Vitamin B2 metabolism
Organism: Salmonella enterica subsp enterica serovar Kentucky str CVM29188
15 reactions and 18 genes.

- D-ribulose 5-phosphate(2-) => 3,4-dihydroxy-2-butanone 4-phosphate + Formate + H+ in the cytosol. 3,4-Dihydroxy-2-butanone-4-phosphate synthase (EC 4.1.99.12), encoded by 439842.1.2967_6.peg.
- 4-(1-D-Ribitylamino)-5-aminouracil + 3,4-dihydroxy-2-butanone 4-phosphate => 6,7-Dimethyl-8-(1-D-ribityl)lumazine + 2 H2O + phosphate in the cytosol. riboflavin synthase (EC 2.5.1.9), encoded by 439842.1.4847_8.peg.
- 2 6,7-Dimethyl-8-(1-D-ribityl)lumazine => 4-(1-D-Ribitylamino)-5-aminouracil + Riboflavin in the cytosol. riboflavin synthase (EC 2.5.1.9), encoded by 439842.1.1118_10.peg.
- CTP + Riboflavin <=> CDP + FMN + H+ in the cytosol. CTP:riboflavin 5-phosphotransferase, encoded by WP_000706458.1.
- FMN + H2O => phosphate + Riboflavin in the cytosol. Acid Phosphatase (FMN) (EC 3.1.3.2), encoded by WP_000217910.1 or WP_029412315.1 or WP_000985580.1.
- ATP + Riboflavin => ADP + FMN + H+ in the cytosol. Riboflavin Kinase (EC 2.7.1.26), encoded by 439842.1.4428_19_17.peg.
- ATP + FMN + H+ => FAD + Diphosphate in the cytosol. FMN Adenylyltransferase (EC 2.7.7.2), encoded by 439842.1.4428_19_17.peg.
- 2,5-Diamino-6-(ribosylamino)-4-(3H)-pyrimidinone 5-phosphate + H2O + H+ => 5-Amino-6-(5-phosphoribosylamino)uracil + Ammonium in the cytosol. diaminohydroxyphosphoribosylaminopryrimidine deaminase (25drapp) (EC 3.5.4.26), encoded by 439842.1.4846_2_5.peg.
- 5-Amino-6-(5-phosphoribosylamino)uracil + H+ + NADPH => 5-Amino-6-(5-phosphoribitylamino)uracil + NADP+ in the cytosol. 5-amino-6-(5-phosphoribosylamino)uracil reductase (EC 1.1.1.193), encoded by 439842.1.4846_2_5.peg.
- 5-Amino-6-(5-phosphoribitylamino)uracil + H2O => 4-(1-D-Ribitylamino)-5-aminouracil + phosphate in the cytosol. pyrimidine phosphatase (EC 3.1.3.-), encoded by WP_000830109.1.
- 4 Fe2+ + 4 H+ + O2 => 4 Fe3+ + 2 H2O in the cytosol. Ferroxidase (EC 1.16.3.1), encoded by SEKA_RS08875.
- GTP + 3 H2O => 2,5-Diamino-6-hydroxy-4-(5-phosphoribosylamino)-pyrimidine + Formate + 2 H+ + Diphosphate in the cytosol. GTP cyclohydrolase II (EC 3.5.4.25), encoded by 439842.1.1422.peg.
- 2,5-Diamino-6-hydroxy-4-(5-phosphoribosylamino)-pyrimidine + H2O + H+ => 5-Amino-6-(5-phosphoribosylamino)uracil + Ammonium in the cytosol. diaminohydroxyphosphoribosylaminopyrimidine deaminase (EC 3.5.4.26), encoded by SEKA_RS28055 and SEKA_RS28055.
- ATP + GTP => AMP + Guanosine 3-diphosphate 5-triphosphate + H+ in the cytosol. GTP diphosphokinase (EC 2.7.6.5), encoded by SEKA_RS18310 or SEKA_RS22075.
- H2O + NMN => phosphate + N-Ribosylnicotinamide in the cytosol. 5-Nucleotidase (dTMP) (EC 3.1.3.35, 3.1.3.5, 3.1.3.89), encoded by (SEKA_RS23760 or SEKA_RS28430) or SEKA_RS24400.

Genes: WP_000217910.1, WP_029412315.1, WP_000985580.1, 439842.1.4846_2_5.peg, 439842.1.2967_6.peg, SEKA_RS28055, SEKA_RS08875, 439842.1.4428_19_17.peg, 439842.1.1422.peg, SEKA_RS18310, SEKA_RS22075, SEKA_RS23760, SEKA_RS28430, SEKA_RS24400, WP_000830109.1, WP_000706458.1, 439842.1.4847_8.peg, 439842.1.1118_10.peg